# Chlorocyclohexane and chlorobenzene degradation - Halomonas sp. KO116
KEGG pathway hak00361
Organism: Halomonas sp. KO116 (Prokaryotes > Bacteria > other Gammaproteobacteria > Halomonas)
Genes are placed on KEGG's reference pathway by orthology. The organism may not use every step.
Class: Metabolism > Xenobiotics biodegradation and metabolism

Reactions
  2-Chloromaleylacetate => 2-Maleylacetate. 2-Chloromaleylacetate + NADH <=> 2-Maleylacetate + NAD+ + Cl- (R05355, EC 1.3.1.32). Catalysed by maleylacetate reductase: KO116_00393, KO116_02898.
  Benzene-1,2,4-triol => 2-Maleylacetate. Benzene-1,2,4-triol + Oxygen <=> 2-Maleylacetate (R03891, EC 1.13.11.37). Catalysed by hydroxyquinol 1,2-dioxygenase: KO116_02895.
  2,5-Dichloro-4-oxohex-2-enedioate => 2-Chloro-3-oxoadipate. 2,5-Dichloro-4-oxohex-2-enedioate + 2 NADH + 2 H+ <=> 2-Chloro-3-oxoadipate + Hydrochloric acid + 2 NAD+ (R06848, EC 1.3.1.32). Catalysed by maleylacetate reductase: KO116_00393, KO116_02898.
  Chloroacetic acid => Glycolate. Chloroacetic acid + H2O <=> Glycolate + Hydrochloric acid (R05287, EC 3.8.1.2, 3.8.1.3). Catalysed by 2-haloacid dehalogenase: KO116_01208, KO116_01546, KO116_01569; haloacetate dehalogenase: KO116_01185.
  4-Chlorocatechol => 3-Chloro-cis,cis-muconate. 4-Chlorocatechol + Oxygen <=> 3-Chloro-cis,cis-muconate (R04258, EC 1.13.11.1). Catalysed by catechol 1,2-dioxygenase: KO116_00231, KO116_00237, KO116_00396, KO116_03900.
  3-Chloro-cis,cis-muconate => Protoanemonin. 3-Chloro-cis,cis-muconate <=> Protoanemonin + Hydrochloric acid + CO2 (R05390, EC 5.5.1.1). Catalysed by muconate cycloisomerase: KO116_00229.
  Tetrachlorocatechol => Tetrachloro-cis,cis-muconate. Tetrachlorocatechol + Oxygen <=> Tetrachloro-cis,cis-muconate (R09134, EC 1.13.11.1). Catalysed by catechol 1,2-dioxygenase: KO116_00231, KO116_00237, KO116_00396, KO116_03900.
  2,3,5-Trichloromaleylacetate => 2,4-Dichloro-3-oxoadipate. 2,3,5-Trichloromaleylacetate + 2 NADH + 2 H+ <=> 2,4-Dichloro-3-oxoadipate + 2 NAD+ + Hydrochloric acid (R09137, EC 1.3.1.32). Catalysed by maleylacetate reductase: KO116_00393, KO116_02898.
  2,3,5-Trichloromaleylacetate => 2,4-Dichloro-3-oxoadipate. 2,3,5-Trichloromaleylacetate + 2 NADPH + 2 H+ <=> 2,4-Dichloro-3-oxoadipate + 2 NADP+ + Hydrochloric acid (R09138, EC 1.3.1.32). Catalysed by maleylacetate reductase: KO116_00393, KO116_02898.
